One subsystem of Path2Models BMID000000141445, a genome-scale metabolic model of Rhodobacter sphaeroides (strain ATCC 17029 / ATH 2.4.9): 33 reactions and 45 genes.
The model assigns no subsystems; reactions are grouped by the KEGG pathway of their KEGG reaction, so a group may be only a fragment of its pathway. Arrows are two-way because the pipeline did not curate directions.

1. L-serine hydro-lyase [adding 1-C-(indol-3-yl)glycerol 3-phosphate; L-tryptophan and glyceraldehyde-3-phosphate-forming], EC 4.2.1.20
   H2O + D-glyceraldehyde 3-phosphate + L-tryptophan zwitterion <=> L-serine + (1S,2R)-1-C-(indol-3-yl)glycerol 3-phosphate(2-)  (intracellular)
   Genes: Rsph17029_0165 or Rsph17029_2489 or Rsph17029_3270 or MetaCyc_GHC8_3314_MONOMER or MetaCyc_GHC8_172_MONOMER or MetaCyc_GHC8_2528_MONOMER
   KEGG R02722

2. (1S,2R)-1-C-(indol-3-yl)glycerol 3-phosphate D-glyceraldehyde-3-phosphate-lyase, EC 4.1.2.8, 4.2.1.20
   indole + D-glyceraldehyde 3-phosphate <=> (1S,2R)-1-C-(indol-3-yl)glycerol 3-phosphate(2-)  (intracellular)
   Genes: Rsph17029_2489 or MetaCyc_GHC8_3314_MONOMER or MetaCyc_GHC8_172_MONOMER or MetaCyc_GHC8_2528_MONOMER
   KEGG R02340

3. 1-(2-Carboxyphenylamino)-1-deoxy-D-ribulose-5-phosphate carboxy-lyase(cyclizing), EC 4.1.1.48
   H(+) + 1-(2-carboxylatophenylamino)-1-deoxy-D-ribulose 5-phosphate(3-) <=> CO(2) + H2O + (1S,2R)-1-C-(indol-3-yl)glycerol 3-phosphate(2-)  (intracellular)
   Genes: Rsph17029_0710 or MetaCyc_GHC8_724_MONOMER
   KEGG R03508

4. prephenate hydro-lyase (decarboxylating; phenylpyruvate-forming), EC 1.3.1.12, 4.2.1.51, 4.2.1.91
   H(+) + prephenate <=> CO(2) + H2O + keto-phenylpyruvate  (intracellular)
   Genes: Rsph17029_2361 or MetaCyc_GHC8_2398_MONOMER
   KEGG R01373

5. L-arogenate hydro-lyase (decarboxylating; L-phenylalanine-forming), EC 4.2.1.51, 4.2.1.91
   H(+) + L-arogenate(1-) <=> CO(2) + H2O + L-phenylalanine  (intracellular)
   Genes: Rsph17029_2361
   KEGG R00691

6. Prephenate:NAD+ oxidoreductase(decarboxylating), EC 1.3.1.12, 1.3.1.43, 1.3.1.52
   prephenate + NAD(+) <=> NADH(2-) + CO(2) + 3-(4-hydroxyphenyl)pyruvate  (intracellular)
   Genes: Rsph17029_0960 or MetaCyc_GHC8_979_MONOMER
   KEGG R01728

7. L-tyrosine:2-oxoglutarate aminotransferase, EC 2.6.1.1, 2.6.1.5, 2.6.1.57, 2.6.1.9
   2-oxoglutarate + L-tyrosine zwitterion <=> 3-(4-hydroxyphenyl)pyruvate + L-glutamate  (intracellular)
   Genes: Rsph17029_2422 or Rsph17029_3084 or Rsph17029_0694 or Rsph17029_0959 or Rsph17029_2545 or MetaCyc_GHC8_2585_MONOMER
   KEGG R00734

8. Prephenate:NADP+ oxidoreductase(decarboxylating), EC 1.3.1.13, 1.3.1.43
   CO(2) + 3-(4-hydroxyphenyl)pyruvate + NADPH <=> NADP(+) + prephenate  (intracellular)
   Genes: Rsph17029_0960
   KEGG R01730

9. Shikimate:NADP+ 3-oxidoreductase, EC 1.1.1.25, 1.1.1.282
   H(+) + NADPH + 3-Dehydroshikimate <=> NADP(+) + shikimate  (intracellular)
   Genes: Rsph17029_2895 or MetaCyc_GHC8_2939_MONOMER
   KEGG R02413

10. L-arogenate:NADP+ oxidoreductase, EC 1.3.1.43, 1.3.1.78, 1.3.1.79
   CO(2) + NADPH + L-tyrosine zwitterion <=> NADP(+) + L-arogenate(1-)  (intracellular)
   Genes: Rsph17029_0960
   KEGG R00733

11. L-arogenate:2-oxoglutarate aminotransferase, EC 2.6.1.57, 2.6.1.78
   oxaloacetate + L-arogenate(1-) <=> L-aspartate(1-) + prephenate  (intracellular)
   Genes: Rsph17029_2545
   KEGG R01731

12. Chorismate pyruvatemutase, EC 5.4.99.5
   chorismate(2-) <=> prephenate  (intracellular)
   Genes: Rsph17029_2710 or MetaCyc_GHC8_2352_MONOMER or MetaCyc_GHC8_2752_MONOMER
   KEGG R01715

13. L-arogenate:2-oxoglutarate aminotransferase, EC 2.6.1.79
   2-oxoglutarate + L-arogenate(1-) <=> prephenate + L-glutamate  (intracellular)
   Genes: Rsph17029_2545
   KEGG R07276

14. L-Phenylalanine:2-oxoglutarate aminotransferase, EC 2.6.1.1, 2.6.1.24, 2.6.1.42, 2.6.1.5, 2.6.1.57, 2.6.1.58, 2.6.1.60, 2.6.1.7, 2.6.1.9
   2-oxoglutarate + L-phenylalanine <=> keto-phenylpyruvate + L-glutamate  (intracellular)
   Genes: Rsph17029_2545 or Rsph17029_0694 or Rsph17029_0959 or Rsph17029_2422 or Rsph17029_3084 or MetaCyc_GHC8_2585_MONOMER or MetaCyc_GHC8_3127_MONOMER or MetaCyc_GHC8_2461_MONOMER
   KEGG R00694

15. Chorismate pyruvate-lyase (amino-accepting), EC 4.1.3.27
   H(+) + anthranilate + pyruvate + L-glutamate <=> chorismate(2-) + L-glutamine zwitterion  (intracellular)
   Genes: Rsph17029_0712 or Rsph17029_0714 or MetaCyc_GHC8_728_MONOMER
   KEGG R00986

16. 5-O-(1-Carboxyvinyl)-3-phosphoshikimate phosphate-lyase (chorismate-forming), EC 4.2.3.5
   chorismate(2-) + phosphate <=> 5-O-(1-carboxylatovinyl)-3-phosphonatoshikimate  (intracellular)
   Genes: Rsph17029_0057 or MetaCyc_GHC8_57_MONOMER
   KEGG R01714

17. Phosphoenolpyruvate:3-phosphoshikimate 5-O-(1-carboxyvinyl)-transferase, EC 2.5.1.19
   3-phosphoshikimate + phosphoenolpyruvate <=> 5-O-(1-carboxylatovinyl)-3-phosphonatoshikimate + phosphate  (intracellular)
   Genes: Rsph17029_3277 or MetaCyc_GHC8_3321_MONOMER
   KEGG R03460

18. chorismate pyruvate-lyase (amino-accepting; anthranilate-forming), EC 4.1.3.27
   H(+) + anthranilate + H2O + pyruvate <=> NH4(+) + chorismate(2-)  (intracellular)
   Genes: Rsph17029_0712 or Rsph17029_0714
   KEGG R00985

19. L-phenylalanine:NAD+ oxidoreductase (deaminating), EC 1.4.1.20, 1.4.1.9
   H2O + NAD(+) + L-phenylalanine <=> H(+) + NADH(2-) + NH4(+) + keto-phenylpyruvate  (intracellular)
   Genes: Rsph17029_0694 or Rsph17029_0959 or Rsph17029_2422 or Rsph17029_2545 or Rsph17029_3084
   KEGG R00688

20. L-arogenate:NAD+ oxidoreductase, EC 1.3.1.43, 1.3.1.79
   NADH(2-) + CO(2) + L-tyrosine zwitterion <=> L-arogenate(1-) + NAD(+)  (intracellular)
   Genes: Rsph17029_0960
   KEGG R00732

21. shikimate:NAD+ 3-oxidoreductase, EC 1.1.1.-, 1.1.1.25, 1.1.1.282
   H(+) + NADH(2-) + 3-Dehydroshikimate <=> shikimate + NAD(+)  (intracellular)
   Genes: Rsph17029_2895
   KEGG R06847

22. ATP:shikimate 3-phosphotransferase, EC 2.7.1.71
   H(+) + 3-phosphoshikimate + ADP <=> ATP + shikimate  (intracellular)
   Genes: Rsph17029_1479 or MetaCyc_GHC8_1502_MONOMER
   KEGG R02412

23. Shikimate:pyrroloquinoline-quinone 3-oxidoreductase, EC 1.1.5.8, 1.1.99.25
   3-Dehydroshikimate + pyrroloquinoline quinol(3-) <=> pyrroloquinoline quinone + shikimate  (intracellular)
   Genes: Rsph17029_2895
   KEGG R02415

24. L-Phenylalanine:oxygen oxidoreductase (deaminating), EC 1.4.3.2
   H2O + dioxygen + L-phenylalanine <=> NH4(+) + keto-phenylpyruvate + hydrogen peroxide  (intracellular)
   Genes: Rsph17029_0694 or Rsph17029_0959 or Rsph17029_2422 or Rsph17029_2545 or Rsph17029_3084
   KEGG R00689

25. L-Tyrosine:oxygen oxidoreductase (deaminating), EC 1.4.3.2
   H(+) + H2O + dioxygen + L-tyrosine zwitterion <=> H(+) + NH4(+) + 3-(4-hydroxyphenyl)pyruvate + hydrogen peroxide  (intracellular)
   Genes: Rsph17029_0694 or Rsph17029_0959 or Rsph17029_2422 or Rsph17029_2545 or Rsph17029_3084
   KEGG R00729

26. L-tyrosine:pyruvate aminotransferase, EC 2.6.1.58
   pyruvate + L-tyrosine zwitterion <=> 3-(4-hydroxyphenyl)pyruvate + L-alanine zwitterion  (intracellular)
   Genes: Rsph17029_0694 or Rsph17029_0959 or Rsph17029_2422 or Rsph17029_2545 or Rsph17029_3084
   KEGG R09254

27. L-phenylalanine:pyruvate aminotransferase, EC 2.6.1.58
   pyruvate + L-phenylalanine <=> keto-phenylpyruvate + L-alanine zwitterion  (intracellular)
   Genes: Rsph17029_0694 or Rsph17029_0959 or Rsph17029_2422 or Rsph17029_2545 or Rsph17029_3084
   KEGG R00692

28. L-serine hydro-lyase (adding indole; L-tryptophan-forming), EC 4.2.1.122, 4.2.1.20
   H2O + L-tryptophan zwitterion <=> indole + L-serine  (intracellular)
   Genes: Rsph17029_0165 or Rsph17029_3270 or Rsph17029_2489 or MetaCyc_GHC8_3314_MONOMER or MetaCyc_GHC8_172_MONOMER or MetaCyc_GHC8_2528_MONOMER
   KEGG R00674

29. Phosphoenolpyruvate:D-erythrose-4-phosphate C-(1-carboxyvinyl)transferase (phosphate hydrolysing, 2-carboxy-2-oxoethyl-forming), EC 2.5.1.54, 4.1.2.15
   H2O + D-erythrose 4-phosphate(2-) + phosphoenolpyruvate <=> 7-phospho-2-dehydro-3-deoxy-D-arabino-heptonate + phosphate  (intracellular)
   Genes: Rsph17029_1566 or MetaCyc_GHC8_1590_MONOMER
   KEGG R01826

30. 2-Dehydro-3-deoxy-D-arabino-heptonate 7-phosphate phosphate-lyase (cyclyzing), EC 4.2.3.4, 4.6.1.3
   (-)-3-dehydroquinate + phosphate <=> 7-phospho-2-dehydro-3-deoxy-D-arabino-heptonate  (intracellular)
   Genes: Rsph17029_1478 or MetaCyc_GHC8_1501_MONOMER
   KEGG R03083

31. N-(5-Phospho-D-ribosyl)anthranilate:pyrophosphate phosphoribosyl-transferase, EC 2.4.2.18
   anthranilate + 5-phosphoribosyl diphosphate <=> diphosphate(3-) + N-(5-phosphonato-beta-D-ribosyl)anthranilate  (intracellular)
   Genes: Rsph17029_0711 or MetaCyc_GHC8_726_MONOMER or MetaCyc_GHC8_725_MONOMER
   KEGG R01073

32. N-(5-Phospho-beta-D-ribosyl)anthranilate ketol-isomerase, EC 5.3.1.24
   N-(5-phosphonato-beta-D-ribosyl)anthranilate <=> 1-(2-carboxylatophenylamino)-1-deoxy-D-ribulose 5-phosphate(3-)  (intracellular)
   Genes: Rsph17029_3272 or MetaCyc_GHC8_3316_MONOMER
   KEGG R03509

33. 3-Dehydroquinate hydro-lyase, EC 4.2.1.10
   H2O + 3-Dehydroshikimate <=> (-)-3-dehydroquinate  (intracellular)
   Genes: Rsph17029_3022 or MetaCyc_GHC8_3067_MONOMER
   KEGG R03084

Genes: Rsph17029_0165, Rsph17029_2489, Rsph17029_3270, MetaCyc_GHC8_3314_MONOMER, MetaCyc_GHC8_172_MONOMER, MetaCyc_GHC8_2528_MONOMER, Rsph17029_2422, Rsph17029_3084, Rsph17029_0694, Rsph17029_0959, Rsph17029_2545, MetaCyc_GHC8_2585_MONOMER, MetaCyc_GHC8_3127_MONOMER, MetaCyc_GHC8_2461_MONOMER, Rsph17029_1566, MetaCyc_GHC8_1590_MONOMER, Rsph17029_0057, MetaCyc_GHC8_57_MONOMER, Rsph17029_0710, MetaCyc_GHC8_724_MONOMER, Rsph17029_3272, MetaCyc_GHC8_3316_MONOMER, Rsph17029_0711, MetaCyc_GHC8_726_MONOMER, MetaCyc_GHC8_725_MONOMER, Rsph17029_0712, Rsph17029_0714, MetaCyc_GHC8_728_MONOMER, Rsph17029_2710, MetaCyc_GHC8_2352_MONOMER, MetaCyc_GHC8_2752_MONOMER, Rsph17029_2361, MetaCyc_GHC8_2398_MONOMER, Rsph17029_0960, MetaCyc_GHC8_979_MONOMER, Rsph17029_3277, MetaCyc_GHC8_3321_MONOMER, Rsph17029_1479, MetaCyc_GHC8_1502_MONOMER, Rsph17029_2895, MetaCyc_GHC8_2939_MONOMER, Rsph17029_3022, MetaCyc_GHC8_3067_MONOMER, Rsph17029_1478, MetaCyc_GHC8_1501_MONOMER

Subsystem: Phenylalanine, tyrosine and tryptophan biosynthesis